Glutamate metabolism in an organism or community that the file does not name
Subsystem of 638_or_mb1_mdr_rdr_dp_mb2_lib_bz_fix (emmaatlls/git_repository_emma), a genome-scale metabolic model of an organism or community that the file does not name. It holds 5 reactions and 7 genes.
The model file names no subsystems; reactions are grouped by the subsystem or pathway that their identifiers have in BiGG, VMH, KEGG or MetaCyc, so a group may be only a fragment of its pathway.

1. Glutamine synthetase, EC 6.3.1.2
   ATP + L-Glutamate + Ammonium → ADP + L-Glutamine + H+ + Phosphate  (cytosol)
   Genes: PIEJJB_00680 or PIEJJB_00681 or PIEJJB_00685
   Rhea 16169, 16170; KEGG R00253; MetaNetX MNXR100024

2. Glutaminase, EC 1.4.1.13, 1.4.7.1, 3.5.1.2, 3.5.1.38, 4.3.3.6, 6.3.4.2, 6.3.5.2, 6.3.5.4, 6.3.5.5
   L-Glutamine + H2O → L-Glutamate + Ammonium  (cytosol)
   Genes: PIEJJB_00210
   Rhea 15889, 15890; KEGG R00256; MetaNetX MNXR100030

3. Glutamate dehydrogenase  NAD, EC 1.4.1.2, 1.4.1.3, 1.4.1.4
   L-Glutamate + H2O + NAD+ ⇌ 2-Oxoglutarate + H+ + NADH + Ammonium  (cytosol)
   Genes: PIEJJB_03354
   Rhea 15133, 15134; KEGG R00243; MetaNetX MNXR100085

4. Glutamate dehydrogenase (NADP), EC 1.4.1.13, 1.4.1.3, 1.4.1.4
   L-Glutamate + H2O + NADP+ ⇌ 2-Oxoglutarate + H+ + NADPH + Ammonium  (cytosol)
   Genes: PIEJJB_03354
   Rhea 11612, 11613; KEGG R00248; MetaNetX MNXR100086

5. Glutamate synthase (NADPH), EC 1.4.1.13
   2-Oxoglutarate + L-Glutamine + H+ + NADPH → 2 L-Glutamate + NADP+  (cytosol)
   Genes: PIEJJB_00451 and PIEJJB_00454
   Rhea 15501, 15502; KEGG R00114; MetaNetX MNXR100291